1263013.0 (lanl/friendlyNets): Cysteine and methionine metabolism
Organism: Firmicutes bacterium CAG:240
8 reactions and 11 genes.
The model file names no subsystems; reactions are grouped by the subsystem or pathway that their identifiers have in BiGG, VMH, KEGG or MetaCyc, so a group may be only a fragment of its pathway.

- Acetyl-CoA + L-Serine → CoA + O-Acetyl-L-serine in the cytosol. acetyl-CoA:L-serine O-acetyltransferase (EC 2.3.1.30), encoded by CDB44592.1 or CDB42962.1.
- H2S + O-Acetyl-L-serine → Acetate + L-Cysteine in the cytosol. O3-acetyl-L-serine:hydrogen-sulfide 2-amino-2-carboxyethyltransferase (EC 2.5.1.47, 2.5.1.65), encoded by CDB42963.1 or CDB44294.1.
- 2-Oxoglutarate + L-Cysteine ⇌ Mercaptopyruvate + L-Glutamate in the cytosol. L-Cysteine:2-oxoglutarate aminotransferase (EC 2.6.1.1, 2.6.1.3), encoded by CDB43780.1 or CDB43971.1 or CDB44751.1.
- 5-Methylthioadenosine + H2O ⇌ Adenine + 5-Methylthio-D-ribose in the cytosol. Methylthioadenosine methylthioribohydrolase (EC 3.2.2.16, 3.2.2.9), encoded by CDB43589.1 and CDB43589.1.
- S-Adenosyl-homocysteine + H2O ⇌ S-Ribosylhomocysteine + Adenine in the cytosol. S-Adenosyl-L-homocysteine homocysteinylribohydrolase (EC 3.2.2.9), encoded by CDB43589.1.
- H2O + S-Adenosyl-homocysteine ⇌ Homocysteine + Adenosine in the cytosol. S-Adenosyl-L-homocysteine hydrolase (EC 3.3.1.1), encoded by CDB43936.1.
- Homocysteine + 5-Methyltetrahydrofolate ⇌ L-Methionine + Tetrahydrofolate in the cytosol. 5-Methyltetrahydrofolate:L-homocysteine S-methyltransferase (EC 2.1.1.13), encoded by CDB44111.1.
- H2O + ATP + L-Methionine → S-Adenosyl-L-methionine + Phosphate + PPi + H+ in the cytosol. ATP:L-methionine S-adenosyltransferase (EC 2.5.1.6), encoded by CDB43628.1.